# Sulfur cycle - Ferruginibacter lapsinanis
KEGG pathway flp01320
Organism: Ferruginibacter lapsinanis (Prokaryotes > Bacteria > Bacteroidota > Ferruginibacter)
Projected from a reference pathway through KEGG orthologs, so not all of it need apply to this organism.
Only part of this genome's gene assignments is listed here.
Class: Pathway map

Sulfur is one of the six most common chemical elements CHNOPS that constitute living organisms. This map shows a biogeochemical cycle of sulfur compounds and how different microorganisms are responsible for chemical transformations under different environments including atmospheric, hydrospheric and lithospheric environments. Details of chemical reactions and responsible enzymes are shown in map00920 for Sulfur metabolism. Here chemical transformations are represented by KEGG modules, including sulfur reduction from elemental sulfur to hydrogen sulfide by sulfur-reducing bacteria and archaea, sulfide oxidation from hydrogen sulfide to elemental sulfur by sulfur-oxidizing phototrophs, sulfur oxidataion from thiosulfate to sulfate by sulfur-oxidizing chemotrophs, dissimilatory sulfate reduction by sulfate-reducing bacteria and archaea, and assimilatory sulfate reduction by both prokaryotes and eukaryotes excluding animals.

Assimilatory sulfate reduction, sulfate => H2S (module M00176, partly present)
1) Sulfate => Adenylyl sulfate. ATP + Sulfate <=> Diphosphate + Adenylyl sulfate (R00529, EC 2.7.7.4). Catalysed by sulfate adenylyltransferase subunit 1: LK994_10110; sulfate adenylyltransferase subunit 2: cysD (LK994_10105).
2) Adenylyl sulfate => 3'-Phosphoadenylyl sulfate. Reaction R00509.
3) 3'-Phosphoadenylyl sulfate => Sulfite. Thioredoxin + 3'-Phosphoadenylyl sulfate <=> Thioredoxin disulfide + Sulfite + Adenosine 3',5'-bisphosphate (R02021, EC 1.8.4.8). Catalysed by phosphoadenosine phosphosulfate reductase: LK994_10100.
4) Sulfite => Hydrogen sulfide. Hydrogen sulfide + 3 NADP+ + 3 H2O <=> Sulfite + 3 NADPH + 3 H+ (R00858, EC 1.8.1.2). Catalysed by sulfite reductase (NADPH) flavoprotein alpha-component: LK994_10130; sulfite reductase (NADPH) hemoprotein beta-component: LK994_10135.

Further reactions
Thiosulfate => Tetrathionate. 2 Thiosulfate + 2 Ferricytochrome c <=> Tetrathionate + 2 Ferrocytochrome c (R00029, EC 1.8.2.2). Catalysed by thiosulfate dehydrogenase: LK994_11250.
Hydrogen sulfide => L-Cysteine. O-Acetyl-L-serine + Hydrogen sulfide <=> L-Cysteine + Acetate (R00897, EC 2.5.1.47). Catalysed by cysteine synthase: cysK (LK994_10120).

Modules complete in this genome
Cysteine biosynthesis, serine => cysteine (M00021)
